Pseudomonas_SEED_model (Waschina/gapseqEval): Glycerolipid metabolism
Organism: an organism or community that the file does not name
3 reactions and 17 genes.
The model file names no subsystems; reactions are grouped by the subsystem or pathway that their identifiers have in BiGG, VMH, KEGG or MetaCyc, so a group may be only a fragment of its pathway.

1. ATP:glycerol 3-phosphotransferase, EC 2.7.1.30
   ATP + Glycerol <-> ADP + H+ + Glycerol-3-phosphate  (cytosol_0)
   Genes: 6666666.524384.peg.3791 or 6666666.524384.peg.3794 or 6666666.524384.peg.3209

2. Glycerol:NAD+ oxidoreductase, EC 1.1.1.-, 1.1.1.1, 1.1.1.21
   NAD + Glycerol <-> NADH + H+ + D-Glyceraldehyde  (cytosol_0)
   Genes: 6666666.524384.peg.2411 or 6666666.524384.peg.1212 or 6666666.524384.peg.2106 or 6666666.524384.peg.2244 or 6666666.524384.peg.5713 or 6666666.524384.peg.5464

3. D-Glyceraldehyde:NAD+ oxidoreductase, EC 1.2.1.3
   H2O + NAD + D-Glyceraldehyde -> NADH + 2 H+ + Glycerate  (cytosol_0)
   Genes: 6666666.524384.peg.4253 or 6666666.524384.peg.388 or 6666666.524384.peg.2099 or 6666666.524384.peg.3713 or 6666666.524384.peg.5594 or 6666666.524384.peg.233 or 6666666.524384.peg.2251 or 6666666.524384.peg.4425